One subsystem of Oscillatoria-nigro-viridis (paromita98/RECONSTRUCTION-OF-GENOME-SCALE-METABOLIC-MODEL), a genome-scale metabolic model of an organism or community that the file does not name: 3 reactions.

1. N-Acetylneuraminate pyruvate-lyase (N-acetyl-D-mannosamine-forming), EC 4.1.3.3
   Neu5Ac ⇌ Pyruvate + N-Acetyl-D-mannosamine  (cytosol)

2. N-Acetylneuraminate pyruvate-lyase (N-acetyl-D-mannosamine-forming), EC 4.1.3.3
   5-acetamido-3,5-dideoxy-D-glycero-alpha-D-galacto-non-2-ulopyranosonate ⇌ Pyruvate + N-Acetyl-D-mannosamine  (cytosol)

3. N-Acetylneuraminate pyruvate-lyase (N-acetyl-D-mannosamine-forming), EC 4.1.3.3
   5-acetamido-3,5-dideoxy-D-glycero-beta-D-galacto-non-2-ulopyranosonate ⇌ Pyruvate + N-Acetyl-D-mannosamine  (cytosol)

Subsystem: N-acetylneuraminate and N-acetylmannosamine degradation I